Linoleic acid metabolism in Shigella sonnei 53G
Subsystem of Path2Models BMID000000140476, a genome-scale metabolic model of Shigella sonnei 53G. It holds 1 reaction and 1 gene.
The model assigns no subsystems; reactions are grouped by the KEGG pathway of their KEGG reaction, so a group may be only a fragment of its pathway. Arrows are two-way because the pipeline did not curate directions.

1. Phosphatidylcholine 2-acylhydrolase, EC 3.1.1.4
   linoleate + 1-acylglycerophosphocholine ⇌ a 1,2-diacyl-sn-glycero-3-phosphocholine + H2O  (intracellular)
   Genes: SSON53_22950
   KEGG R07064